Pentose phosphate pathway in Escherichia coli str. K-12 substr. MG1655
Subsystem of m9-EX_glc__D_e:10.0-EX_thr__L_e:6.67Context_Model (extrevaro/e-merlin), a genome-scale metabolic model of Escherichia coli str. K-12 substr. MG1655. It holds 12 reactions and 15 genes.
The model file names no subsystems; reactions are grouped by the subsystem or pathway that their identifiers have in BiGG, VMH, KEGG or MetaCyc, so a group may be only a fragment of its pathway.

1. Glucose 6-phosphate dehydrogenase, EC 1.1.1.363, 1.1.1.49
   D-Glucose 6-phosphate + NADP+ ⇌ 6-phospho-D-glucono-1,5-lactone + H+ + NADPH  (cytosol)
   Genes: zwf

2. 6-phosphogluconolactonase, EC 3.1.1.31
   6-phospho-D-glucono-1,5-lactone + H2O → 6-Phospho-D-gluconate + H+  (cytosol)
   Genes: pgl

3. 6-phosphogluconate dehydratase, EC 4.2.1.12
   6-Phospho-D-gluconate → 2-Dehydro-3-deoxy-D-gluconate 6-phosphate + H2O  (cytosol)
   Genes: edd

4. 2-dehydro-3-deoxy-phosphogluconate aldolase, EC 4.1.2.14, 4.1.2.55
   2-Dehydro-3-deoxy-D-gluconate 6-phosphate → Glyceraldehyde 3-phosphate + Pyruvate  (cytosol)
   Genes: eda

5. Transketolase, EC 2.2.1.1
   Alpha-D-Ribose 5-phosphate + D-Xylulose 5-phosphate ⇌ Glyceraldehyde 3-phosphate + Sedoheptulose 7-phosphate  (cytosol)
   Genes: tktB or tktA

6. Transketolase, EC 2.2.1.1
   D-Erythrose 4-phosphate + D-Xylulose 5-phosphate ⇌ D-Fructose 6-phosphate + Glyceraldehyde 3-phosphate  (cytosol)
   Genes: tktB or tktA

7. Transaldolase, EC 2.2.1.2
   Glyceraldehyde 3-phosphate + Sedoheptulose 7-phosphate ⇌ D-Erythrose 4-phosphate + D-Fructose 6-phosphate  (cytosol)
   Genes: talB or talA

8. Sedoheptulose 1,7-bisphosphate D-glyceraldehyde-3-phosphate-lyase, EC 4.1.2, 4.1.2.13
   Sedoheptulose 1,7-bisphosphate ⇌ Dihydroxyacetone phosphate + D-Erythrose 4-phosphate  (cytosol)
   Genes: fbaA

9. Phosphofructokinase (s7p), EC 2.7.1, 2.7.1.11
   ATP C10H12N5O13P3 + Sedoheptulose 7-phosphate → ADP C10H12N5O10P2 + H+ + Sedoheptulose 1,7-bisphosphate  (cytosol)
   Genes: pfkA

10. Phosphogluconate dehydrogenase, EC 1.1.1.351, 1.1.1.44
   6-Phospho-D-gluconate + NADP+ → CO2 + NADPH + D-Ribulose 5-phosphate  (cytosol)
   Genes: gnd

11. Ribulose 5-phosphate 3-epimerase, EC 5.1.3.1
   D-Ribulose 5-phosphate ⇌ D-Xylulose 5-phosphate  (cytosol)
   Genes: rpe or sgcE

12. Ribose-5-phosphate isomerase, EC 5.3.1.6
   Alpha-D-Ribose 5-phosphate ⇌ D-Ribulose 5-phosphate  (cytosol)
   Genes: rpiA or rpiB